Reactions with no subsystem in an organism or community that the file does not name (part 6 of 10)
Subsystem of Model Exported from COBRA Toolbox (pwendering/COMMIT), a genome-scale metabolic model of an organism or community that the file does not name. It holds 2019 reactions and 1331 genes.

- D-Ribulose 5-phosphate + L-Glutamine + Glyceraldehyde 3-phosphate → H+ + Pyridoxal 5'-phosphate + 3 H2O + L-Glutamate + Phosphate in the cytosol. MNXR103369_c, encoded by Soil531|Soil531.peg.82 or Soil531|Soil531.peg.804 or Soil531|Soil531.peg.4565 or Soil531|Soil531.peg.252 or Soil531|Soil531.peg.5452 or Soil531|Soil531.peg.1556 or Soil531|Soil531.peg.3700 or Soil531|Soil531.peg.205 or Soil531|Soil531.peg.5156 or Soil531|Soil531.peg.4604 or Soil531|Soil531.peg.3931 or Soil531|Soil531.peg.805 or Soil531|Soil531.peg.3593 or Soil531|Soil531.peg.1818 or Soil531|Soil531.peg.4951 or Soil531|Soil531.peg.2289.
- Pyridoxal 5'-phosphate + H2O → Pyridoxal + Phosphate in the cytosol. MNXR103368_c, encoded by Soil531|Soil531.peg.2838 or Soil531|Soil531.peg.3864 or Soil531|Soil531.peg.4839.
- ATP + Pyridoxal → H+ + Pyridoxal 5'-phosphate + ADP in the cytosol. MNXR103361_c, no gene assigned.
- Pyridoxal + NAD+ ⇌ H+ + NADH + 4-pyridoxolactone in the cytosol. MNXR107136_c, encoded by Soil531|Soil531.peg.1895.
- Pyridoxine + NADP+ ⇌ H+ + Pyridoxal + NADPH in the cytosol. MNXR103366_c, encoded by Soil531|Soil531.peg.4734 or Soil531|Soil531.peg.4268.
- ATP + 7,8-dihydropteroate + L-Glutamate → H+ + 7,8-Dihydrofolate + ADP + Phosphate in the cytosol. MNXR140043_c, encoded by Soil531|Soil531.peg.2323.
- 7,8-Dihydrofolate + NADP+ ⇌ H+ + NADPH + Folate in the cytosol. MNXR97400_c, encoded by Soil531|Soil531.peg.4712 or Soil531|Soil531.peg.5262.
- 5,6,7,8-Tetrahydrofolate + 2 NAD+ ⇌ 2 H+ + 2 NADH + Folate in the cytosol. MNXR139011_c, encoded by Soil531|Soil531.peg.2127.
- 2 NADP+ + 5,6,7,8-Tetrahydrofolate ⇌ 2 H+ + 2 NADPH + Folate in the cytosol. MNXR139013_c, encoded by Soil531|Soil531.peg.2741.
- 7,8-Dihydrofolate + NAD+ ⇌ H+ + NADH + Folate in the cytosol. MNXR97399_c, encoded by Soil531|Soil531.peg.3599 or Soil531|Soil531.peg.5448 or Soil531|Soil531.peg.1200 or Soil531|Soil531.peg.3629.
- H+ + 7,8-Dihydrofolate + NADPH → NADP+ + Tetrahydrofolate in the cytosol. MNXR139012_c, encoded by Soil531|Soil531.peg.2741.
- S Aminomethyldihydrolipoylprotein CH6NS2X + Tetrahydrofolate → Ammonium + 5 10 Methylenetetrahydrofolate + Dihydrolipolprotein H2S2X in the cytosol. MNXR142211_c, encoded by Soil531|Soil531.peg.5916.
- 5-Methyltetrahydrofolate + NADP+ ⇌ H+ + NADPH + 5 10 Methylenetetrahydrofolate in the cytosol. MNXR141868_c, encoded by Soil531|Soil531.peg.2660.
- NADP+ + 5 10 Methylenetetrahydrofolate ⇌ 5,10-Methenyltetrahydrofolate + NADPH in the cytosol. MNXR141865_c, encoded by Soil531|Soil531.peg.4106 or Soil531|Soil531.peg.2290.
- H2O + 5,10-Methenyltetrahydrofolate ⇌ H+ + a 10-formyltetrahydrofolate in the cytosol. MNXR140117_c, encoded by Soil531|Soil531.peg.169.
- N1-(5-Phospho-D-ribosyl)glycinamide + a 10-formyltetrahydrofolate ⇌ H+ + N2-Formyl-N1-(5-phospho-D-ribosyl)glycinamide + Tetrahydrofolate in the cytosol. MNXR140063_c, encoded by Soil531|Soil531.peg.467.
- H2O + ATP + L-Glutamine + N2-Formyl-N1-(5-phospho-D-ribosyl)glycinamide → H+ + 5 Phosphoribosylformylglycinamidine + ADP + L-Glutamate + Phosphate in the cytosol. MNXR108904_c, encoded by Soil531|Soil531.peg.3031 or Soil531|Soil531.peg.5092 or Soil531|Soil531.peg.1571 or Soil531|Soil531.peg.4244.
- ATP + L-Glutamate → ADP + Phosphate + Tetrahydrofolate in the cytosol. MNXR140051_c, encoded by Soil531|Soil531.peg.44.
- 10-Formyltetrahydrofolate + N1-(5-Phospho-D-ribosyl)glycinamide ⇌ H+ + N2-Formyl-N1-(5-phospho-D-ribosyl)glycinamide + Tetrahydrofolate in the cytosol. MNXR139268_c, encoded by Soil531|Soil531.peg.2653.
- H2O + ATP + L-Glutamine + N2-Formyl-N1-(5-phospho-D-ribosyl)glycinamide → H+ + 2-(formamido)-N1-(5-phospho-beta-D-ribosyl)acetamidine + ADP + 2 L-Glutamate + Phosphate in the cytosol. MNXR139278_c, encoded by Soil531|Soil531.peg.100 or Soil531|Soil531.peg.4176 or Soil531|Soil531.peg.3315 or Soil531|Soil531.peg.1675 or Soil531|Soil531.peg.4858 or Soil531|Soil531.peg.317.
- ATP + 2-(formamido)-N1-(5-phospho-beta-D-ribosyl)acetamidine → H+ + AIR + ADP + Phosphate in the cytosol. MNXR139261_c, encoded by Soil531|Soil531.peg.5484 or Soil531|Soil531.peg.5792.
- ATP + AIR + Bicarbonate → 2 H+ + 5-phosphoribosyl-5-carboxyaminoimidazole + ADP + Phosphate in the cytosol. MNXR111053_c, encoded by Soil531|Soil531.peg.4835.
- ATP + L-Glutamate → ADP + Phosphate + a 10-formyltetrahydrofolate in the cytosol. MNXR115890_c, encoded by Soil531|Soil531.peg.151.
- H2O + NADP+ + L-Glutamate ⇌ H+ + Ammonium + 2-Oxoglutarate + NADPH in the cytosol. MNXR100086_c, encoded by Soil531|Soil531.peg.2770.
- H+ + 2-Oxoglutarate + Isochorismate → CO2 + 2 Succinyl 5 enolpyruvyl 6 hydroxy 3 cyclohexene 1 carboxylate in the cytosol. MNXR104329_c, encoded by Soil531|Soil531.peg.2668.
- 2 Succinyl 5 enolpyruvyl 6 hydroxy 3 cyclohexene 1 carboxylate → SHCHC + Pyruvate in the cytosol. MNXR111742_c, no gene assigned.
- SHCHC → O-Succinylbenzoate + H2O in the cytosol. MNXR108605_c, no gene assigned.
- CoA + O-Succinylbenzoate + ATP → H+ + Diphosphate + AMP + Succinylbenzoyl CoA in the cytosol. MNXR142014_c, encoded by Soil531|Soil531.peg.491.
- Succinylbenzoyl CoA → CoA + 1,4-Dihydroxy-2-naphthoate in the cytosol. MNXR142018_c, encoded by Soil531|Soil531.peg.588 or Soil531|Soil531.peg.5479 or Soil531|Soil531.peg.2920 or Soil531|Soil531.peg.4901.
- H+ + Succinylbenzoyl CoA → H2O + 1 4 Dihydroxy 2 naphthoyl CoA in the cytosol. MNXR142124_c, encoded by Soil531|Soil531.peg.4440 or Soil531|Soil531.peg.798.
- H2O + 1 4 Dihydroxy 2 naphthoyl CoA → H+ + CoA + 1,4-Dihydroxy-2-naphthoate in the cytosol. MNXR110945_c, encoded by Soil531|Soil531.peg.84.
- CoA + O-Succinylbenzoate + ATP → O-Succinylbenzoyl-CoA + ADP + Phosphate in the cytosol. MNXR121974_c, encoded by Soil531|Soil531.peg.1409.
- H+ + O-Succinylbenzoyl-CoA → H2O + 1 4 Dihydroxy 2 naphthoyl CoA in the cytosol. MNXR110946_c, encoded by Soil531|Soil531.peg.269 or Soil531|Soil531.peg.2647.
- Pyruvate + L-Aspartate 4-semialdehyde → H+ + H2O + (2S,4S)-4-hydroxy-2,3,4,5-tetrahydrodipicolinate in the cytosol. MNXR113514_c, encoded by Soil531|Soil531.peg.5241.
- 2-Dehydro-3-deoxy-D-gluconate ⇌ Pyruvate + D-Glyceraldehyde in the cytosol. MNXR139622_c, encoded by Soil531|Soil531.peg.4974.
- Ubiquinone + H2O + Pyruvate → CO2 + Ubiquinol + Acetate in the cytosol. MNXR116976_c, encoded by Soil531|Soil531.peg.5229.
- H+ + NADH + Pyruvate → D-Lactate + NAD+ in the cytosol. MNXR101037_c, encoded by Soil531|Soil531.peg.1563 or Soil531|Soil531.peg.3029 or Soil531|Soil531.peg.2486.
- D-Lactate + 2 a quinone ⇌ Pyruvate + Hydroquinone (C15603) in the cytosol. R11591_c, encoded by Soil531|Soil531.peg.5922.
- H2O + Acetyl-CoA + Pyruvate → H+ + CoA + (R)-citramalate in the cytosol. MNXR111048_c, encoded by Soil531|Soil531.peg.5783.
- (R)-citramalate ⇌ H2O + citraconate in the cytosol. MNXR108509_c, encoded by Soil531|Soil531.peg.4808.
- H2O + citraconate → (2R,3S)-3-methylmalate in the cytosol. MNXR96730_c, encoded by Soil531|Soil531.peg.5239.
- (2R,3S)-3-methylmalate + NAD+ → NADH + CO2 + 2-Oxobutanoate in the cytosol. MNXR106779_c, encoded by Soil531|Soil531.peg.1985.
- (R)-citramalate + Succinyl-CoA ⇌ (3R)-Citramalyl-CoA + Succinate in the cytosol. MNXR113964_c, encoded by Soil531|Soil531.peg.4284.
- (3R)-Citramalyl-CoA ⇌ Acetyl-CoA + Pyruvate in the cytosol. MNXR113995_c, encoded by Soil531|Soil531.peg.2951 or Soil531|Soil531.peg.435 or Soil531|Soil531.peg.2796 or Soil531|Soil531.peg.5685 or Soil531|Soil531.peg.441.
- CoA + Malonate semialdehyde + NADP+ ⇌ CO2 + Acetyl-CoA + NADPH in the cytosol. MNXR106650_c, encoded by Soil531|Soil531.peg.100 or Soil531|Soil531.peg.4176 or Soil531|Soil531.peg.3315 or Soil531|Soil531.peg.1675 or Soil531|Soil531.peg.317 or Soil531|Soil531.peg.207 or Soil531|Soil531.peg.1457.
- H2O + Acetyl-CoA + tetrahydrodipicolinate → CoA + N Acetyl L 2 amino 6 oxopimelate C9H11NO6 in the cytosol. MNXR95864_c, encoded by Soil531|Soil531.peg.2759.
- 3-phosphonopyruvate + H2O ⇌ H+ + Pyruvate + Phosphate in the cytosol. MNXR111771_c, encoded by Soil531|Soil531.peg.2761.
- CO2 + ALCTT ⇌ 2 Pyruvate in the cytosol. MNXR106335_c, encoded by Soil531|Soil531.peg.5259 or Soil531|Soil531.peg.3692 or Soil531|Soil531.peg.2509 or Soil531|Soil531.peg.4643.
- (4R)-4-hydroxy-2-oxoglutarate ⇌ Pyruvate + Glyoxylate in the cytosol. MNXR106545_c, encoded by Soil531|Soil531.peg.1895 or Soil531|Soil531.peg.3954 or Soil531|Soil531.peg.3338.
- 2 Ammonium + Chorismate ⇌ H2O + Pyruvate + 2 3 Hydroxyanthranilate in the cytosol. MNXR95844_c, encoded by Soil531|Soil531.peg.1669.
- Pyruvate + 2 a nucleoside triphosphate ⇌ Phosphoenolpyruvate + 2 a nucleoside diphosphate in the cytosol. MNXR107441_c, encoded by Soil531|Soil531.peg.5155 or Soil531|Soil531.peg.5157 or Soil531|Soil531.peg.3405 or Soil531|Soil531.peg.3931 or Soil531|Soil531.peg.5156 or Soil531|Soil531.peg.440.
- D-Glycerate 2-phosphate ⇌ H2O + Phosphoenolpyruvate in the cytosol. MNXR97932_c, no gene assigned.
- CO2 + H2O + Phosphoenolpyruvate → H+ + Oxaloacetate + Phosphate in the cytosol. MNXR103096_c, encoded by Soil531|Soil531.peg.2310.
- O2 + (S)-malate ⇌ Hydrogen peroxide + Oxaloacetate in the cytosol. MNXR101715_c, encoded by Soil531|Soil531.peg.3089.
- FAD + (S)-malate ⇌ FADH2 + Oxaloacetate in the cytosol. MNXR97508_c, encoded by Soil531|Soil531.peg.1975 or Soil531|Soil531.peg.4847 or Soil531|Soil531.peg.1394 or Soil531|Soil531.peg.1092.
- FADH2 + Oxaloacetate → FAD + (S)-malate in the cytosol. MNXR97508_c_r, encoded by Soil531|Soil531.peg.1975 or Soil531|Soil531.peg.4847 or Soil531|Soil531.peg.1394 or Soil531|Soil531.peg.1092.
- (S)-malate ⇌ H2O + Fumarate in the cytosol. MNXR99705_c, encoded by Soil531|Soil531.peg.5598.
- FADH2 + Fumarate → H+ + Succinate + FAD in the cytosol. MNXR99636_c, encoded by (Soil531|Soil531.peg.2763 and Soil531|Soil531.peg.2764) or Soil531|Soil531.peg.4099.
- Succinate + NAD+ ⇌ H+ + NADH + Fumarate in the cytosol. MNXR106516_c, encoded by Soil531|Soil531.peg.5875 or Soil531|Soil531.peg.2132.
- H2O + Fumarate ⇌ L-Malate in the cytosol. MNXR99705_c, encoded by Soil531|Soil531.peg.1516.
- Menaquinone 8 + L-Malate → Menaquinol 8 + Oxaloacetate in the cytosol. MNXR101441_c, encoded by Soil531|Soil531.peg.4548.
- NAD+ + L-Malate → NADH + CO2 + Pyruvate in the cytosol. MNXR101446_c, encoded by Soil531|Soil531.peg.146 or Soil531|Soil531.peg.2842.
- NADP+ + L-Malate → CO2 + Pyruvate + NADPH in the cytosol. MNXR101443_c, encoded by Soil531|Soil531.peg.1753 or Soil531|Soil531.peg.2591.
- NAD+ + L-Malate → H+ + NADH + Oxaloacetate in the cytosol. MNXR101439_c, encoded by Soil531|Soil531.peg.923 or Soil531|Soil531.peg.829.
- L-Aspartate + Fumarate → H+ + Succinate + Iminoaspartate in the cytosol. MNXR96093_c, encoded by Soil531|Soil531.peg.2718 or Soil531|Soil531.peg.2683.
- Ubiquinone + Succinate → Ubiquinol + Fumarate in the cytosol. MNXR123892_c, encoded by Soil531|Soil531.peg.5686 or Soil531|Soil531.peg.2798 or Soil531|Soil531.peg.432.
- (S)-Dihydroorotate + Fumarate → Orotate + Succinate in the cytosol. MNXR97425_c, encoded by Soil531|Soil531.peg.4282.
- coenzyme M + coenzyme B + Fumarate ⇌ CoB-CoM heterodisulfide + Succinate in the cytosol. MNXR113981_c, encoded by Soil531|Soil531.peg.5200.
- Succinate + D-cystathionine ⇌ L-Cysteine + O-Succinyl-L-homoserine in the cytosol. MNXR107552_c, encoded by Soil531|Soil531.peg.207 or Soil531|Soil531.peg.1457.
- L-Cysteine + O Acetyl L homoserine C6H11NO4 → H+ + Acetate + L-Cystathionine in the cytosol. MNXR95637_c, encoded by Soil531|Soil531.peg.4824.
- H2O + L-Cystathionine → Ammonium + 2-Oxobutanoate + L-Cysteine in the cytosol. MNXR97012_c, encoded by Soil531|Soil531.peg.2659.
- ATP + D-4'-Phosphopantothenate + L-Cysteine → 2 H+ + Diphosphate + AMP + N-((R)-4-Phosphopantothenoyl)-L-cysteine in the cytosol. MNXR103120_c, encoded by Soil531|Soil531.peg.1131 or Soil531|Soil531.peg.2761.
- H+ + N-((R)-4-Phosphopantothenoyl)-L-cysteine → CO2 + Pantetheine 4'-phosphate in the cytosol. MNXR138714_c, encoded by Soil531|Soil531.peg.2926.
- H+ + ATP + Pantetheine 4'-phosphate → Diphosphate + Dephospho-CoA in the cytosol. MNXR138056_c, encoded by Soil531|Soil531.peg.4480.
- ATP + Dephospho-CoA → H+ + CoA + ADP in the cytosol. MNXR97762_c, encoded by Soil531|Soil531.peg.2355 or Soil531|Soil531.peg.68.
- ATP + Phosphopantetheine ⇌ Diphosphate + Dephospho-CoA in the cytosol. MNXR141973_c, encoded by Soil531|Soil531.peg.4911.
- H2O + Dephospho-CoA ⇌ AMP + 4'-phosphopantetheine in the cytosol. MNXR138252_c, encoded by Soil531|Soil531.peg.3061.
- H+ + ATP + 4'-phosphopantetheine → Diphosphate + Dephospho-CoA in the cytosol. MNXR95892_c, encoded by Soil531|Soil531.peg.2756 or Soil531|Soil531.peg.115 or Soil531|Soil531.peg.2449.
- H+ + N-((R)-4-Phosphopantothenoyl)-L-cysteine → CO2 + Phosphopantetheine in the cytosol. MNXR141985_c, encoded by Soil531|Soil531.peg.4473.
- H+ + N-((R)-4-Phosphopantothenoyl)-L-cysteine → CO2 + 4'-phosphopantetheine in the cytosol. MNXR103098_c, encoded by Soil531|Soil531.peg.2310.
- H2O + L-Cysteine → H+ + Ammonium + Pyruvate + Hydrogen sulfide in the cytosol. MNXR96994_c, encoded by Soil531|Soil531.peg.2508 and Soil531|Soil531.peg.2507.
- O-Succinyl-L-homoserine + Hydrogen sulfide → H+ + Succinate + L-Homocysteine in the cytosol. MNXR138828_c, encoded by Soil531|Soil531.peg.4712 or Soil531|Soil531.peg.5262.
- S-Methyl-L-methionine + L-Homocysteine → H+ + 2 L-Methionine in the cytosol. MNXR138507_c, encoded by Soil531|Soil531.peg.3256.
- H2O + L-Methionine → Ammonium + 2-Oxobutanoate + Methanethiol CH4S in the cytosol. MNXR101474_c, spontaneous (no gene).
- 3 H2O + 3 NADP+ + Methanethiol CH4S ⇌ 4 H+ + Methanesulfonate + 3 NADPH in the cytosol. MNXR101743_c, encoded by Soil531|Soil531.peg.2661 or Soil531|Soil531.peg.4933.
- Hydrogen peroxide + L-Methionine → H2O + L-Methionine Sulfoxide in the cytosol. MNXR101479_c, spontaneous (no gene).
- Hydrogen peroxide + L-Methionine → H2O + L-methionine-R-sulfoxide in the cytosol. MNXR138590_c, encoded by Soil531|Soil531.peg.1147 or Soil531|Soil531.peg.1626 or Soil531|Soil531.peg.2799 or Soil531|Soil531.peg.4588.
- L-methionine-R-sulfoxide + Reduced thioredoxin → Oxidized thioredoxin + H2O + L-Methionine in the cytosol. MNXR138594_c, encoded by (Soil531|Soil531.peg.3427 and Soil531|Soil531.peg.3428 and Soil531|Soil531.peg.3429) or (Soil531|Soil531.peg.129 and Soil531|Soil531.peg.130 and Soil531|Soil531.peg.131 and Soil531|Soil531.peg.132 and Soil531|Soil531.peg.852).
- Homocysteine + 5 Methyltetrahydropteroyltri L glutamate ⇌ Tetrahydropteroyltri L glutamate + L-Methionine in the cytosol. MNXR101555_c, encoded by Soil531|Soil531.peg.2292 or (Soil531|Soil531.peg.2291 and Soil531|Soil531.peg.629) or Soil531|Soil531.peg.869.
- S-Adenosyl-L-methionine + Tetrahydropteroyltri L glutamate → H+ + S-Adenosyl-L-homocysteine + 5 Methyltetrahydropteroyltri L glutamate in the cytosol. MNXR136766_c, encoded by Soil531|Soil531.peg.2668.
- 5 Methyltetrahydropteroyltri L glutamate + L-Homocysteine → Tetrahydropteroyltri L glutamate + L-Methionine in the cytosol. MNXR138611_c, encoded by Soil531|Soil531.peg.1615.
- 2 S-Adenosyl-L-methionine + Coproporphyrinogen III ⇌ 2 CO2 + 2 5'-Deoxyadenosine + Protoporphyrinogen IX + 2 L-Methionine in the cytosol. MNXR96881_c, encoded by Soil531|Soil531.peg.2570.
- 2 S-Adenosyl-L-methionine + tRNA containing 6-isopentenyladenosine + Sulfur donor ⇌ 5'-Deoxyadenosine + L-Methionine + 2-Thio-N6-dimethylallyladenine in tRNA in the cytosol. MNXR113967_c, encoded by Soil531|Soil531.peg.2180.
- S-Methyl-L-methionine + Homocysteine ⇌ H+ + 2 L-Methionine in the cytosol. MNXR100578_c, encoded by Soil531|Soil531.peg.332 or Soil531|Soil531.peg.5338 or Soil531|Soil531.peg.207 or Soil531|Soil531.peg.1457 or Soil531|Soil531.peg.317 or Soil531|Soil531.peg.100 or Soil531|Soil531.peg.4858.
- 2-keto-4-methylthiobutyrate + L-Glutamine ⇌ 2-oxoglutaramate + L-Methionine in the cytosol. MNXR119519_c, encoded by Soil531|Soil531.peg.4826 or Soil531|Soil531.peg.5250.
- H2O + 2-oxoglutaramate → 2 Ammonium + 2-Oxoglutarate in the cytosol. MNXR105306_c, encoded by Soil531|Soil531.peg.1556 or Soil531|Soil531.peg.4951.
- H+ + 2-Oxoglutarate + Isochorismate → CO2 + 2-succinyl-5-enolpyruvoyl-6-hydroxy-3-cyclohexene-1-carboxylate in the cytosol. MNXR115179_c, encoded by Soil531|Soil531.peg.1292.
- 2-succinyl-5-enolpyruvoyl-6-hydroxy-3-cyclohexene-1-carboxylate → SHCHC + Pyruvate in the cytosol. MNXR122756_c, encoded by Soil531|Soil531.peg.335.
- H+ + a [2-oxoglutarate dehydrogenase E2 protein] N6-lipoyl-L-lysine + 2-Oxoglutarate → a [2-oxoglutarate dehydrogenase E2 protein] N6-S-succinyldihydrolipoyl-L-lysine + CO2 in the cytosol. MNXR115229_c, encoded by Soil531|Soil531.peg.2156 or Soil531|Soil531.peg.1339.
- a [2-oxoglutarate dehydrogenase E2 protein] N6-dihydrolipoyl-L-lysine + Succinyl-CoA ⇌ CoA + a [2-oxoglutarate dehydrogenase E2 protein] N6-S-succinyldihydrolipoyl-L-lysine in the cytosol. MNXR123108_c, encoded by Soil531|Soil531.peg.4473.
- D-threo-isocitrate + NADP+ ⇌ CO2 + 2-Oxoglutarate + NADPH in the cytosol. MNXR115983_c, encoded by Soil531|Soil531.peg.819 or Soil531|Soil531.peg.2330.
- 2-Oxoglutarate + Glycine ⇌ Glyoxylate + 2 L-Glutamate in the cytosol. MNXR100364_c, encoded by Soil531|Soil531.peg.2788.
- H+ + NADH + Glyoxylate → Glycolate + NAD+ in the cytosol. MNXR100331_c, encoded by Soil531|Soil531.peg.1615 or Soil531|Soil531.peg.3450 or Soil531|Soil531.peg.5870.
- Glycolate + Ubiquinone-8 → Ubiquinol-8 + Glyoxylate in the cytosol. MNXR100339_c, encoded by Soil531|Soil531.peg.938 or Soil531|Soil531.peg.939 or (Soil531|Soil531.peg.939 and Soil531|Soil531.peg.940) or (Soil531|Soil531.peg.938 and Soil531|Soil531.peg.939 and Soil531|Soil531.peg.940).
- H+ + NADPH + Glyoxylate → Glycolate + NADP+ in the cytosol. MNXR100332_c, encoded by Soil531|Soil531.peg.3060 or Soil531|Soil531.peg.941.
- Glycolate + Menaquinone 8 → Menaquinol 8 + Glyoxylate in the cytosol. MNXR100340_c, encoded by Soil531|Soil531.peg.938 or Soil531|Soil531.peg.939 or (Soil531|Soil531.peg.939 and Soil531|Soil531.peg.940) or (Soil531|Soil531.peg.938 and Soil531|Soil531.peg.939 and Soil531|Soil531.peg.940).
- L-Serine + Glyoxylate ⇌ Glycine + Hydroxypyruvate in the cytosol. MNXR104361_c, encoded by Soil531|Soil531.peg.2144.
- Glycine + 5,6,7,8-Tetrahydrofolate + NAD+ → NADH + CO2 + Ammonium + 5,10-Methylenetetrahydrofolate in the cytosol. MNXR100330_c, encoded by Soil531|Soil531.peg.1615 or Soil531|Soil531.peg.3450 or Soil531|Soil531.peg.5870.
- 2 H+ + 5,10-Methylenetetrahydrofolate + NADPH → 5-Methyltetrahydrofolate + NADP+ in the cytosol. MNXR101752_c, no gene assigned.
- 5-Methyltetrahydrofolate + L-Homocysteine → H+ + L-Methionine + 5,6,7,8-Tetrahydrofolate in the cytosol. MNXR138591_c, encoded by (Soil531|Soil531.peg.3427 and Soil531|Soil531.peg.3428 and Soil531|Soil531.peg.3429) or (Soil531|Soil531.peg.129 and Soil531|Soil531.peg.130 and Soil531|Soil531.peg.131 and Soil531|Soil531.peg.132 and Soil531|Soil531.peg.852).
- 2-Oxo-carboxylates + L-Methionine → 2-keto-4-methylthiobutyrate + a proteinogenic amino acid in the cytosol. MNXR116183_c, encoded by Soil531|Soil531.peg.5085 or Soil531|Soil531.peg.5455.
- Reduced glutathione + a proteinogenic amino acid → an α-(γ-L-glutamyl)-L-amino acid + Cys-Gly in the cytosol. MNXR121865_c, encoded by Soil531|Soil531.peg.1677.
- L-Asparagine + 2-Oxo-carboxylates ⇌ 2-oxosuccinamate + a proteinogenic amino acid in the cytosol. MNXR115180_c, encoded by Soil531|Soil531.peg.2323 or Soil531|Soil531.peg.2321 or Soil531|Soil531.peg.3975 or Soil531|Soil531.peg.2322 or Soil531|Soil531.peg.3974.
- H2O + 2-oxosuccinamate → 2 Ammonium + Oxaloacetate in the cytosol. MNXR106485_c, encoded by Soil531|Soil531.peg.1093.
- 2-keto-4-methylthiobutyrate + L-Aspartate → Oxaloacetate + L-Methionine in the cytosol. MNXR105129_c, encoded by Soil531|Soil531.peg.1399 or Soil531|Soil531.peg.1960 or Soil531|Soil531.peg.1962.
- 5,6,7,8-Tetrahydrofolate + NAD+ ⇌ H+ + NADH + 7,8-Dihydrofolate in the cytosol. MNXR139010_c, encoded by Soil531|Soil531.peg.2127.
- 5-Methyltetrahydrofolate + NAD+ ⇌ H+ + NADH + 5 10 Methylenetetrahydrofolate in the cytosol. MNXR142121_c, encoded by Soil531|Soil531.peg.5887.
- DUMP + 5 10 Methylenetetrahydrofolate → DTMP + 7,8-Dihydrofolate in the cytosol. MNXR141921_c, encoded by Soil531|Soil531.peg.3991 or (Soil531|Soil531.peg.3864 and Soil531|Soil531.peg.193) or Soil531|Soil531.peg.3990 or Soil531|Soil531.peg.5204.
- H2O + Glycine + O2 → Ammonium + Hydrogen peroxide + Glyoxylate in the cytosol. MNXR100352_c, encoded by Soil531|Soil531.peg.1422 or Soil531|Soil531.peg.2567.
- Glyoxylate + (S)-ureidoglycine ⇌ N-carbamoyl-2-oxoglycine + Glycine in the cytosol. MNXR114220_c, encoded by Soil531|Soil531.peg.3955 or Soil531|Soil531.peg.4177 or Soil531|Soil531.peg.3973 or Soil531|Soil531.peg.450 or Soil531|Soil531.peg.4374 or Soil531|Soil531.peg.4255.
- Glycine + ATP + 5-Phospho-beta-D-ribosylamine → H+ + N1-(5-Phospho-D-ribosyl)glycinamide + ADP + Phosphate in the cytosol. MNXR103139_c, encoded by Soil531|Soil531.peg.3089.
- Glycine → 3 H+ + Dehydroglycine in the cytosol. MNXR135560_c, encoded by Soil531|Soil531.peg.1056 or Soil531|Soil531.peg.4981 or Soil531|Soil531.peg.3397.
- H+ + 2 Dehydroglycine + H2O → 2 Ammonium + Glyoxylate in the cytosol. MNXR113603_c, encoded by Soil531|Soil531.peg.205.
- 2 Dehydroglycine + 1-deoxy-D-xylulose 5-phosphate + a thiocarboxy-[ThiS-Protein] → 2 H2O + 2-[(2R,5Z)-2-carboxy-4-methylthiazol-5(2H)-ylidene]ethyl phosphate + Thi-S in the cytosol. MNXR123908_c, encoded by Soil531|Soil531.peg.1675.
- H+ + ATP + Thi-S → Diphosphate + a carboxy-adenylated-[ThiS sulfur-carrier protein] in the cytosol. MNXR122993_c, encoded by Soil531|Soil531.peg.3479 or Soil531|Soil531.peg.4606.
- L-Cysteine + a reduced unknown electron carrier + a carboxy-adenylated-[ThiS sulfur-carrier protein] → 2 H+ + AMP + L-Alanine + an oxidized unknown electron carrier + a thiocarboxy-[ThiS-Protein] in the cytosol. RXN-20037_c, encoded by Soil531|Soil531.peg.574 or Soil531|Soil531.peg.448 or Soil531|Soil531.peg.2475.
- H2O + N Formylkynurenine ⇌ N-formylanthranilate + 2 L-Alanine in the cytosol. MNXR108539_c, encoded by Soil531|Soil531.peg.1975 or Soil531|Soil531.peg.4847 or Soil531|Soil531.peg.1394 or Soil531|Soil531.peg.1092.
- Glycolate + 2 an oxidized unknown electron carrier → Glyoxylate + a reduced unknown electron carrier in the cytosol. MNXR115944_c, encoded by Soil531|Soil531.peg.2865.
- cobalt-factor III + a reduced unknown electron carrier → Cobalt precorrin 3 + 2 an oxidized unknown electron carrier in the cytosol. MNXR118611_c, encoded by Soil531|Soil531.peg.700.
- H2O + D-Glyceraldehyde + 2 an oxidized unknown electron carrier → H+ + (R)-Glycerate + a reduced unknown electron carrier in the cytosol. MNXR115936_c, encoded by Soil531|Soil531.peg.4440 or Soil531|Soil531.peg.2764 or Soil531|Soil531.peg.4264.
- (R)-Glycerate + ATP → H+ + 3-Phospho-D-glycerate + ADP in the cytosol. MNXR100328_c, encoded by Soil531|Soil531.peg.843.
- 3-Phospho-D-glycerate + NAD+ → H+ + NADH + 3-Phosphohydroxypyruvate in the cytosol. MNXR102527_c, encoded by Soil531|Soil531.peg.3491.
- 3 Phosphoglycerate + NAD+ ⇌ H+ + NADH + 3-Phosphohydroxypyruvate in the cytosol. MNXR132639_c, encoded by Soil531|Soil531.peg.5916.
- 3-Phospho-D-glyceroyl phosphate + ADP ⇌ 3-Phospho-D-glycerate + ATP in the cytosol. MNXR102538_c, encoded by Soil531|Soil531.peg.5814.
- D-Glycerate 2-phosphate ⇌ 3-Phospho-D-glycerate in the cytosol. MNXR102547_c, encoded by Soil531|Soil531.peg.3004.
- 3-Phospho-D-glycerate + H2O → (R)-Glycerate + Phosphate in the cytosol. MNXR107034_c, encoded by Soil531|Soil531.peg.2008.
- (R)-Glycerate + ATP → H+ + D-Glycerate 2-phosphate + ADP in the cytosol. MNXR100329_c, encoded by Soil531|Soil531.peg.2552 and Soil531|Soil531.peg.2553 and Soil531|Soil531.peg.2554.
- D-Glycerate 2-phosphate ⇌ 3 Phosphoglycerate in the cytosol. MNXR133115_c, encoded by Soil531|Soil531.peg.5813 or Soil531|Soil531.peg.3917 or Soil531|Soil531.peg.4900 or Soil531|Soil531.peg.5760 or Soil531|Soil531.peg.3466 or Soil531|Soil531.peg.2541 or Soil531|Soil531.peg.414 or Soil531|Soil531.peg.4927.
- ATP + Glycerate ⇌ H+ + 3 Phosphoglycerate + ADP in the cytosol. MNXR141891_c, encoded by Soil531|Soil531.peg.4106 or Soil531|Soil531.peg.2290.
- 3 Phosphoglycerate + ATP ⇌ 3-Phospho-D-glyceroyl phosphate + ADP in the cytosol. MNXR141087_c, encoded by Soil531|Soil531.peg.3159.
- H2O + D-Glycerate 2-phosphate → (R)-Glycerate + Phosphate in the cytosol. MNXR107152_c, encoded by Soil531|Soil531.peg.3074 or Soil531|Soil531.peg.4403 or Soil531|Soil531.peg.5201.
- H2O + D-Glyceraldehyde + 2 an oxidized unknown electron carrier ⇌ (R)-Glycerate + Reduced acceptor in the cytosol. MNXR113680_c, encoded by Soil531|Soil531.peg.2759.
- all-trans-4,4'-diaponeurosporene + 2 Reduced acceptor + 2 O2 ⇌ 3 H2O + 4,4'-diaponeurosporenal + 4 an oxidized unknown electron carrier in the cytosol. MNXR113137_c, encoded by Soil531|Soil531.peg.83.
- H2O + 4,4'-diaponeurosporenal + NAD+ → 2 H+ + NADH + 4,4'-diaponeurosporenoate in the cytosol. MNXR122753_c, encoded by Soil531|Soil531.peg.1037.
- Glycine + 4 an oxidized unknown electron carrier → CO2 + 2 hydrogen cyanide + 2 a reduced unknown electron carrier in the cytosol. MNXR114981_c, encoded by Soil531|Soil531.peg.3686.
- 2 S-Adenosyl-L-methionine + cobalt-factor III + a reduced unknown electron carrier → S-Adenosyl-L-homocysteine + Cobalt precorrin 4 + 2 an oxidized unknown electron carrier in the cytosol. MNXR118610_c, encoded by Soil531|Soil531.peg.4824.
- all-trans-4,4'-diaponeurosporene + 2 O2 + 2 a reduced unknown electron carrier → 3 H2O + 4,4'-diaponeurosporenal + 4 an oxidized unknown electron carrier in the cytosol. MNXR122752_c, encoded by Soil531|Soil531.peg.4435.
- 2-[(2R,5Z)-2-carboxy-4-methylthiazol-5(2H)-ylidene]ethyl phosphate → 2 2-(2-carboxy-4-methylthiazol-5-yl)ethyl phosphate in the cytosol. MNXR113369_c, encoded by Soil531|Soil531.peg.940.
- L-Serine + Tetrahydrofolate ⇌ H2O + Glycine + a 5,10-methylenetetrahydrofolate in the cytosol. MNXR140084_c, encoded by Soil531|Soil531.peg.5047.
- Tetrahydrofolate + a [glycine-cleavage complex H protein] N6-aminomethyldihydrolipoyl-L-lysine ⇌ Ammonium + a [glycine-cleavage complex H protein] N6-dihydrolipoyl-L-lysine + a 5,10-methylenetetrahydrofolate in the cytosol. MNXR140065_c, encoded by Soil531|Soil531.peg.2396.
- NAD+ + a [glycine-cleavage complex H protein] N6-dihydrolipoyl-L-lysine ⇌ H+ + NADH + a [glycine-cleavage complex H protein] N6-lipoyl-L-lysine in the cytosol. MNXR122405_c, encoded by Soil531|Soil531.peg.1317.
- H+ + Glycine + a [glycine-cleavage complex H protein] N6-lipoyl-L-lysine ⇌ CO2 + a [glycine-cleavage complex H protein] N6-aminomethyldihydrolipoyl-L-lysine in the cytosol. MNXR115908_c, encoded by Soil531|Soil531.peg.1334.
- NADP+ + a 5,10-methylenetetrahydrofolate ⇌ 5,10-Methenyltetrahydrofolate + NADPH in the cytosol. MNXR140119_c, encoded by Soil531|Soil531.peg.2495.
- H2O + 5,10-Methenyltetrahydrofolate → H+ + a (6S)-5-formyltetrahydrofolate in the cytosol. MNXR140785_c, encoded by Soil531|Soil531.peg.2188.
- a (6S)-5-formyltetrahydrofolate + ATP → 5,10-Methenyltetrahydrofolate + ADP + Phosphate in the cytosol. MNXR139998_c, encoded by Soil531|Soil531.peg.1238 or Soil531|Soil531.peg.789.
- DUMP + a 5,10-methylenetetrahydrofolate → DTMP + 7,8-Dihydrofolate in the cytosol. MNXR141008_c, encoded by Soil531|Soil531.peg.2796 or Soil531|Soil531.peg.435.
- Glycine + NAD+ + Tetrahydrofolate ⇌ NADH + CO2 + 2 Ammonium + a 5,10-methylenetetrahydrofolate in the cytosol. MNXR140064_c, encoded by Soil531|Soil531.peg.5791.
- H2O + 3-Methyl-2-oxobutanoate + a 5,10-methylenetetrahydrofolate ⇌ 2-Dehydropantoate + Tetrahydrofolate in the cytosol. MNXR139957_c, encoded by Soil531|Soil531.peg.442.
- H+ + NADPH + 2-Dehydropantoate → NADP+ + (R)-Pantoate in the cytosol. MNXR97779_c, encoded by Soil531|Soil531.peg.4234.
- NADP+ + Pantoate ⇌ H+ + NADPH + 2-Dehydropantoate in the cytosol. MNXR141943_c, encoded by Soil531|Soil531.peg.638 and Soil531|Soil531.peg.638.
- H+ + NADH + a 5,10-methylenetetrahydrofolate → NAD+ + 5-METHYL-THF-GLU-N in the cytosol. MNXR114983_c, encoded by Soil531|Soil531.peg.2492.
- L-Homocysteine + 5-METHYL-THF-GLU-N → L-Methionine + Tetrahydrofolate in the cytosol. MNXR140088_c, encoded by Soil531|Soil531.peg.511.
- Glycine + O2 → H+ + 2 Dehydroglycine + Hydrogen peroxide in the cytosol. MNXR111096_c, encoded by Soil531|Soil531.peg.3088.
- H+ + NADH + Hydroxypyruvate → (R)-Glycerate + NAD+ in the cytosol. MNXR100325_c, encoded by Soil531|Soil531.peg.1615 or Soil531|Soil531.peg.3450 or Soil531|Soil531.peg.5870.
- H+ + Hydroxypyruvate + NADPH → (R)-Glycerate + NADP+ in the cytosol. MNXR100336_c, no gene assigned.
- NADP+ + Glycerate ⇌ H+ + Hydroxypyruvate + NADPH in the cytosol. MNXR141873_c, encoded by Soil531|Soil531.peg.789.
- NAD+ + Glycerate ⇌ H+ + NADH + Hydroxypyruvate in the cytosol. MNXR141813_c, encoded by Soil531|Soil531.peg.4774 or Soil531|Soil531.peg.4004 or Soil531|Soil531.peg.5222 or Soil531|Soil531.peg.1493 or Soil531|Soil531.peg.3994 or Soil531|Soil531.peg.1491 or Soil531|Soil531.peg.3997 or Soil531|Soil531.peg.4002 or Soil531|Soil531.peg.4769 or Soil531|Soil531.peg.4003 or Soil531|Soil531.peg.4770 or Soil531|Soil531.peg.5221 or Soil531|Soil531.peg.1492 or Soil531|Soil531.peg.3993 or Soil531|Soil531.peg.915 or Soil531|Soil531.peg.3048 or Soil531|Soil531.peg.4000 or Soil531|Soil531.peg.5218 or Soil531|Soil531.peg.1912 or Soil531|Soil531.peg.4771 or Soil531|Soil531.peg.1489 or Soil531|Soil531.peg.3995.
- L-Glutamate → D-Glutamate in the cytosol. MNXR100288_c, encoded by Soil531|Soil531.peg.978.
- L-Glutamine + β-D-fructofuranose 6-phosphate ⇌ D-Glucosamine 6-phosphate + L-Glutamate in the cytosol. MNXR100107_c, encoded by Soil531|Soil531.peg.552.
- D-Glucosamine 1-phosphate ⇌ D-Glucosamine 6-phosphate in the cytosol. MNXR102526_c, encoded by Soil531|Soil531.peg.2433 or Soil531|Soil531.peg.497.
- D-Glucosamine 6-phosphate + a phosphorylated phosphoglucosamine mutase → glucosamine 1,6-diphosphate + a phosphoglucosamine mutase in the cytosol. MNXR120074_c, encoded by Soil531|Soil531.peg.1013 or Soil531|Soil531.peg.2605.
- glucosamine 1,6-diphosphate + a phosphoglucosamine mutase → D-Glucosamine 1-phosphate + a phosphorylated phosphoglucosamine mutase in the cytosol. MNXR123389_c, encoded by Soil531|Soil531.peg.2947 or Soil531|Soil531.peg.2948.
- H2O + D-Glucosamine 6-phosphate → D-glucosamine + Phosphate in the cytosol. MNXR121136_c, encoded by Soil531|Soil531.peg.5242.
- an [HPr protein]-Nπ-phospho-L-histidine + D-glucosamine → an [HPr]-L-histidine + D-Glucosamine 6-phosphate in the cytosol. MNXR123931_c, encoded by Soil531|Soil531.peg.3236 or Soil531|Soil531.peg.2605 or Soil531|Soil531.peg.3235 or Soil531|Soil531.peg.430.
- ATP + L-Glutamate → a (6S)-5-formyltetrahydrofolate + ADP + Phosphate in the cytosol. MNXR121841_c, encoded by Soil531|Soil531.peg.1394 or Soil531|Soil531.peg.1092 or Soil531|Soil531.peg.1975.
- ATP + L-Glutamate → ADP + Phosphate + a 5,10-methylenetetrahydrofolate in the cytosol. MNXR123156_c, encoded by Soil531|Soil531.peg.2718 or Soil531|Soil531.peg.2683.
- 2-Oxoglutarate + Taurine ⇌ sulfoacetaldehyde + 2 L-Glutamate in the cytosol. MNXR107118_c, encoded by Soil531|Soil531.peg.5389 or Soil531|Soil531.peg.4343.
- 2-Oxoglutarate + LL-2,6-Diaminoheptanedioate ⇌ H+ + H2O + tetrahydrodipicolinate + 2 L-Glutamate in the cytosol. MNXR97144_c, encoded by Soil531|Soil531.peg.5686 or Soil531|Soil531.peg.432 or Soil531|Soil531.peg.4995 or Soil531|Soil531.peg.532 or Soil531|Soil531.peg.2950 or Soil531|Soil531.peg.3504.
- 2 H2O + NADP+ + (S)-1-pyrroline-5-carboxylate ⇌ H+ + NADPH + 2 L-Glutamate in the cytosol. MNXR138986_c, encoded by Soil531|Soil531.peg.3384 or Soil531|Soil531.peg.4088 or Soil531|Soil531.peg.4449 or Soil531|Soil531.peg.4087.
- 2-Oxoglutarate + L-Cysteine ⇌ 3-mercaptopyruvate + 2 L-Glutamate in the cytosol. MNXR96990_c, encoded by Soil531|Soil531.peg.2127.
- 2-Oxoglutarate + erythro-4-hydroxy-L-glutamate ⇌ 2 L-Glutamate + (4R)-4-hydroxy-2-oxoglutarate in the cytosol. MNXR109292_c, encoded by Soil531|Soil531.peg.2104.
- 2-Oxoglutarate + 1,5-Diaminopentane ⇌ 5-aminopentanal + 2 L-Glutamate in the cytosol. R12214_c, encoded by Soil531|Soil531.peg.100 or Soil531|Soil531.peg.4176 or Soil531|Soil531.peg.3315 or Soil531|Soil531.peg.1675 or Soil531|Soil531.peg.4747 or Soil531|Soil531.peg.332.
- H2O + 5-aminopentanal + NAD+ ⇌ H+ + NADH + 5-Aminopentanoate in the cytosol. R12215_c, encoded by Soil531|Soil531.peg.2291.
- H2O + 2-Oxoglutaryl-CoA ⇌ CoA + 2-Oxoglutarate in the cytosol. MNXR113573_c, encoded by Soil531|Soil531.peg.720 or Soil531|Soil531.peg.5342 or Soil531|Soil531.peg.5340 or Soil531|Soil531.peg.721.
- H2O + 2,5-dioxopentanoate + NAD+ ⇌ H+ + NADH + 2-Oxoglutarate in the cytosol. R11768_c, encoded by Soil531|Soil531.peg.2396.
- L-Serine + L-Homocysteine ⇌ H2O + L-Cystathionine in the cytosol. MNXR138197_c, encoded by Soil531|Soil531.peg.440 or Soil531|Soil531.peg.804 or Soil531|Soil531.peg.3405.
- H2O + L-Cystathionine → Ammonium + Pyruvate + L-Homocysteine in the cytosol. MNXR138161_c, encoded by Soil531|Soil531.peg.4713.
- H2O + L-Homocysteine → 2 Ammonium + 2-Oxobutanoate + hydrogen sulfide in the cytosol. MNXR139032_c, encoded by Soil531|Soil531.peg.2875 or Soil531|Soil531.peg.535 or Soil531|Soil531.peg.5686 or Soil531|Soil531.peg.432.
- L-selenocysteine + O-Succinyl-L-homoserine ⇌ Succinate + L-selenocystathionine in the cytosol. MNXR104634_c, encoded by Soil531|Soil531.peg.4911.
- seleno-L-homocysteine + L-Serine ⇌ H2O + L-selenocystathionine in the cytosol. MNXR104317_c, encoded by Soil531|Soil531.peg.4712 or Soil531|Soil531.peg.2659 or Soil531|Soil531.peg.4713 or Soil531|Soil531.peg.4824.
- O-Succinyl-L-homoserine + Hydrogen sulfide → Homocysteine + Succinate in the cytosol. MNXR104382_c, encoded by Soil531|Soil531.peg.5916.
- Homocysteine + L-Serine ⇌ H2O + Cystathionine in the cytosol. MNXR106903_c, encoded by Soil531|Soil531.peg.1626.
- H2O + Cystathionine → Ammonium + 2-Oxobutanoate + L-Cysteine in the cytosol. MNXR134246_c, encoded by Soil531|Soil531.peg.3746 or Soil531|Soil531.peg.835.
- O-Phospho-L-homoserine + L-Cysteine → L-Cystathionine + Phosphate in the cytosol. MNXR97021_c, encoded by Soil531|Soil531.peg.1216.
- D-4'-Phosphopantothenate + L-Cysteine + CTP → H+ + Diphosphate + CMP + N-((R)-4-Phosphopantothenoyl)-L-cysteine in the cytosol. MNXR103119_c, encoded by Soil531|Soil531.peg.2368.
- L-Cysteine + an unsulfurated → a sulfurated + L-Alanine in the cytosol. MNXR117647_c, encoded by Soil531|Soil531.peg.443.
- H2O + L-Cysteine → 2 Ammonium + Pyruvate + hydrogen sulfide in the cytosol. MNXR96994_c, encoded by Soil531|Soil531.peg.4088.
- L-Cysteine + O-Succinyl-L-homoserine → Succinate + D-cystathionine in the cytosol. MNXR107552_c_r, encoded by Soil531|Soil531.peg.207 or Soil531|Soil531.peg.1457.
- H2O + Cystathionine → Homocysteine + Ammonium + Pyruvate in the cytosol. MNXR132627_c, encoded by Soil531|Soil531.peg.4288 or Soil531|Soil531.peg.566 or (Soil531|Soil531.peg.4270 and Soil531|Soil531.peg.4271) or Soil531|Soil531.peg.565.
- Homocysteine + S-Adenosyl-L-methionine → H+ + S-Adenosyl-L-homocysteine + L-Methionine in the cytosol. MNXR100577_c, encoded by Soil531|Soil531.peg.5285 or Soil531|Soil531.peg.5462 or Soil531|Soil531.peg.5884 or Soil531|Soil531.peg.1225.
- O Acetyl L homoserine C6H11NO4 + Hydrogen sulfide → Homocysteine + Acetate in the cytosol. MNXR95631_c, encoded by Soil531|Soil531.peg.2654 or Soil531|Soil531.peg.664.